Steroid hormone biosynthesis in [Clostridium] leptum (metagenomic species pangenome msp_0340)
Subsystem of Gut microbiome atlas model msp_0340, a genome-scale metabolic model of [Clostridium] leptum (metagenomic species pangenome msp_0340). It holds 4 reactions.
The model file names no subsystems; reactions are grouped by the subsystem or pathway that their identifiers have in BiGG, VMH, KEGG or MetaCyc, so a group may be only a fragment of its pathway.

1. 3beta-Hydroxyandrost-5-en-17-one 3-sulfate sulfohydrolase (rxn02444), EC 3.1.6.2
   H2O + Dehydroepiandrosterone sulfate -> Sulfate + H+ + DHA  (cytosol)

2. Cholesterol-sulfate sulfohydrolase (rxn14180), EC 3.1.6.2
   Sulfate + Cholesterol <-> H2O + Cholesterol sulfate  (cytosol)

3. Pregnenolone-sulfate sulfohydrolase (rxn14238), EC 3.1.6.2
   Sulfate + Pregnenolone <-> H2O + Pregnenolone sulfate  (cytosol)

4. Estrone 3-sulfate sulfohydrolase (rxn02798), EC 3.1.6.1
   H2O + Estrone 3-sulfate -> Sulfate + H+ + Estrone  (cytosol)